KBase model GCF_000022065.1: Vitamin B6 metabolism
Organism: Ruminiclostridium cellulolyticum H10
4 reactions and 5 genes.
The model file names no subsystems; reactions are grouped by the subsystem or pathway that their identifiers have in BiGG, VMH, KEGG or MetaCyc, so a group may be only a fragment of its pathway.

- H2O + NAD + D-Erythrose4-phosphate => NADH + 2 H+ + 4-Phosphoerythronate in the cytosol. D-erythrose 4-phosphate:NAD+ oxidoreductase (EC 1.2.1.72), encoded by CCEL_RS11495. KEGG R01825.
- NAD + 4-(Phosphonooxy)-threonine <=> NADH + H+ + 2-Amino-3-oxo-4-phosphonooxybutyrate in the cytosol. NAD-dependent threonine 4-phosphate dehydrogenase (EC 1.1.1.262), encoded by CCEL_RS13160. KEGG R05681.
- H2O + 4-(Phosphonooxy)-threonine => Phosphate + 4-Hydroxy-L-threonine in the cytosol. O-Phospho-4-hydroxy-L-threonine phospho-lyase (adding water) (EC 4.2.3.1), encoded by CCEL_RS07310. KEGG R05086.
- L-Glutamine + Glyceraldehyde3-phosphate + D-Ribulose5-phosphate => 3 H2O + Phosphate + Pyridoxal phosphate + L-Glutamate + H+ in the cytosol. Pyridoxal 5-phosphate synthase, encoded by CCEL_RS09405 or CCEL_RS09400.

Genes: CCEL_RS11495, CCEL_RS13160, CCEL_RS07310, CCEL_RS09405, CCEL_RS09400